Peroxisome - Vibrio sp. STUT-A16
KEGG pathway vis04146
Organism: Vibrio sp. STUT-A16 (Prokaryotes > Bacteria > other Gammaproteobacteria > Vibrio)
Genes are placed on KEGG's reference pathway by orthology. The organism may not use every step.
Only part of this genome's gene assignments is listed here.
Class: Cellular Processes > Transport and catabolism

## Genes
  VspSTUT16_20980: isocitrate dehydrogenase, NADP-dependent [K00031; EC 1.1.1.42]
  VspSTUT16_34040: hydroxymethylglutaryl-CoA lyase [K01640; EC 4.1.3.4]
  VspSTUT16_11200: long-chain-fatty-acid--CoA ligase [K01897; EC 6.2.1.3]
  VspSTUT16_34310: AMP-dependent synthetase [K01897; EC 6.2.1.3]
  nudC (VspSTUT16_01400): NAD+ diphosphatase [K03426; EC 3.6.1.22]
  VspSTUT16_37320: superoxide dismutase [Cu-Zn] [K04565; EC 1.15.1.1]
